AGORA2 Vibrio fluvialis 560: Glutathione metabolism
Organism: Vibrio fluvialis 560
8 reactions and 14 genes.

1. Alanyl Aminopeptidase (Cys-Gly), EC 3.4.11.1, 3.4.11.2, 3.4.11.23, 3.4.13.-, 3.4.13.18
   L-cysteinylglycine + H2O -> L-cysteine + Glycine  (cytosol)
   Genes: ((g.244760.CDS.4193)) or ((g.244760.CDS.3359 or g.244760.CDS.2919)) or ((g.244760.CDS.2249)) or ((g.244760.CDS.3278)) or ((g.244760.CDS.4320)) or ((g.244760.CDS.3876)) or ((g.244760.CDS.4320))

2. Gamma-Glutamylcysteine Synthetase, EC 6.3.2.2
   ATP + L-cysteine + L-glutamate -> ADP + gamma-L-Glutamyl-L-cysteine + H+ + phosphate  (cytosol)
   Genes: g.244760.CDS.4294

3. Glutathione Synthetase, EC 6.3.2.3
   ATP + gamma-L-Glutamyl-L-cysteine + Glycine -> ADP + Reduced glutathione + H+ + phosphate  (cytosol)
   Genes: g.244760.CDS.1364

4. glutathione disulfide reductase, EC 1.8.1.7
   2 Reduced glutathione + NADP+ <-> Oxidized glutathione + H+ + NADPH  (cytosol)
   Genes: g.244760.CDS.1971

5. 5-Oxoproline Amidohydrolase (ATP-Hydrolysing) (Ir), EC 3.5.2.9
   5-oxoprolinate + ATP + 2 H2O -> ADP + L-glutamate + H+ + phosphate  (cytosol)
   Genes: g.244760.CDS.849

6. (5-Glutamyl)-peptide:amino-acid 5-glutamyltransferase, EC 2.3.2.2
   L-3-Cyanoalanine + L-glutamate + H+ <-> gamma-Glutamyl-beta-cyanoalanine + H2O  (cytosol)
   Genes: g.244760.CDS.4062 or g.244760.CDS.2520 or g.244760.CDS.2466

7. (5-Glutamyl)-peptide:amino-acid 5-glutamyltransferase, EC 2.3.2.2
   L-3-Cyanoalanine + L-glutamate + 2 H+ -> gamma-Glutamyl-3-aminopropiononitrile + CO2 + H2O  (cytosol)
   Genes: g.244760.CDS.4062 or g.244760.CDS.2466 or g.244760.CDS.2520

8. Gamma-glutamyltransferase, EC 2.3.2.2
   L-cysteinylglycine + L-glutamate -> Reduced glutathione + H2O  (cytosol)
   Genes: g.244760.CDS.4062 or g.244760.CDS.2466 or g.244760.CDS.2520